filtered-Reactions.tbl (DriesClose/Validation-PaRMMoSaHN): UDP-alpha-D-galactose biosynthesis
Organism: an organism or community that the file does not name
3 reactions and 1 gene.

1. UDPglucose 4-epimerase (rxn00214_c0), EC 5.1.3.2
   UDP-glucose ⇌ UDP-galactose  (cytosol)
   Genes: KDHFCO_11600

2. UDP-N-acetyl-D-glucosamine 4-epimerase (rxn00295_c0), EC 5.1.3.2
   UDP-N-acetylglucosamine ⇌ UDP-N-acetyl-D-galactosamine  (cytosol)
   Genes: KDHFCO_11600

3. dTDPglucose 4-epimerase (rxn02138_c0), EC 5.1.3.2
   dTDPglucose ⇌ dTDP-galactose  (cytosol)
   Genes: KDHFCO_11600